Lactobacillus sp. HMSC073B09 (Tjmoutinho/Lactobacillus): Reactions with no subsystem (part 1 of 2)
Organism: Lactobacillus sp. HMSC073B09
297 reactions and 216 genes.

- H2O + N-Acyl-L-aspartate <-> L-Aspartate + Carboxylic acid in the cytosol. N-Acyl-L-aspartate amidohydrolase (EC 3.5.1.15), encoded by 1739438_._3_._peg_._2381.
- H2O + gly-asp-L <-> Glycine + L-Aspartate in the cytosol. aminopeptidase (EC 3.4.13.18), encoded by 1739438_._3_._peg_._1732 or (1739438_._3_._peg_._2235 or 1739438_._3_._peg_._972).
- H2O + Gly-Phe <-> Glycine + L-Phenylalanine in the cytosol. Gly-Phe aminopeptidase (EC 3.4.11.2), encoded by 1739438_._3_._peg_._1732 or (1739438_._3_._peg_._2235 or 1739438_._3_._peg_._972).
- H2O + L-alanylglycine <-> Glycine + L-Alanine in the cytosol. aminopeptidase (EC 3.4.13.18), encoded by 1739438_._3_._peg_._1732 or (1739438_._3_._peg_._2235 or 1739438_._3_._peg_._972).
- H2O + Gly-Tyr <-> Glycine + L-Tyrosine in the cytosol. Gly-Try aminopeptidase (EC 3.4.11.2), encoded by 1739438_._3_._peg_._1732 or (1739438_._3_._peg_._2235 or 1739438_._3_._peg_._972).
- H2O + Gly-Gln <-> Glycine + L-Glutamine in the cytosol. aminopeptidase (EC 3.4.13.18), encoded by 1739438_._3_._peg_._1732 or (1739438_._3_._peg_._2235 or 1739438_._3_._peg_._972).
- H2O + Gly-Cys <-> Glycine + L-Cysteine in the cytosol. Gly-Cys aminopeptidase (EC 3.4.11.2), encoded by 1739438_._3_._peg_._1732 or (1739438_._3_._peg_._2235 or 1739438_._3_._peg_._972).
- H2O + gly-glu-L <-> L-Glutamate + Glycine in the cytosol. methionyl aminopeptidase, encoded by 1739438_._3_._peg_._1732 or (1739438_._3_._peg_._2235 or 1739438_._3_._peg_._972).
- ATP + L-Glutamate + 10-Formyltetrahydrofolate -> ADP + Phosphate + H+ + 10-Formyl-THF-L-glutamate in the cytosol. 10-Formyltetrahydrofolate:L-glutamate ligase (ADP-forming) (EC 6.3.2.12, 6.3.2.17), encoded by 1739438_._3_._peg_._2715 and 1739438_._3_._peg_._2715.
- H2O + ala-L-glu-L <-> L-Glutamate + L-Alanine in the cytosol. methionyl aminopeptidase, encoded by 1739438_._3_._peg_._1732 or (1739438_._3_._peg_._2235 or 1739438_._3_._peg_._972).
- 2-Oxoglutarate + 4-Hydroxy-L-glutamate <-> L-Glutamate + 4-Hydroxy-2-oxoglutarate in the cytosol. 4-Hydroxy-L-glutamate:2-oxoglutarate aminotransferase (EC 2.6.1.23), encoded by 1739438_._3_._peg_._1138 or 1739438_._3_._peg_._973.
- ATP + L-Glutamate + H+ <-> ADP + L-Glutamyl 1-phosphate in the cytosol. ATP:L-glutamate 1-phosphotransferase (EC 2.7.2.13), encoded by 1739438_._3_._peg_._2001.
- 41.2914 ATP + 0.00793966 NAD + 0.00793966 NADP + 0.00793966 CoA + 0.00793966 FAD + 0.00793966 Pyridoxal phosphate + 0.00793966 S-Adenosyl-L-methionine + 0.261005 L-Glutamate + 0.00793966 Heme + 0.00793966 Mn2+ + 0.409331 Glycine + 0.00793966 Zn2+ + 0.267561 L-Alanine + 0.0424026 GTP + 0.323695 L-Lysine + 0.148326 L-Aspartate + 0.00793966 GSH + 0.00793966 Sulfate + 0.193398 L-Arginine + 0.0261242 CTP + 0.261005 L-Glutamine + 0.216753 L-Serine + 0.00793966 TPP + 0.00793966 Cu2+ + 0.113498 L-Methionine + 0.0282247 UTP + 0.00793966 Ca2+ + 0.0544956 L-Tryptophan + 0.176189 L-Phenylalanine + 41.257 H+ + 0.11104 L-Tyrosine + 0.056954 L-Cysteine + 0.00793966 Tetrahydrofolate + 0.00793966 Cl- + 0.34746 L-Leucine + 0.0143832 dATP + 0.00793966 Putrescine + 0.0819482 L-Histidine + 0.161028 L-Proline + 0.148326 L-Asparagine + 0.00793966 Co2+ + 0.307716 L-Valine + 0.186842 L-Threonine + 0.00793966 Calomide + 0.00793966 10-Formyltetrahydrofolate + 0.00793966 K+ + 0.00793966 Riboflavin + 0.0124912 dGTP + 0.00793966 Mg + 0.00793966 Spermidine + 0.270429 L-Isoleucine + 0.00793966 5-Methyltetrahydrofolate + 0.0124912 dCTP + 0.0143832 TTP + 0.00793966 Siroheme + 0.00180606 Bactoprenyl diphosphate + 0.00793966 Fe2+ + 0.00793966 fe3 + 0.00180606 tcam + 0.00793966 ACP + 0.00793966 2-Demethylmenaquinone 8 + 0.00793966 Menaquinone 8 + 0.00858713 phosphatidylethanolamine dioctadecanoyl + 0.00858713 Phosphatidylglycerol dioctadecanoyl + 0.00793966 Ubiquinone-8 + 0.00180606 Peptidoglycan polymer (n subunits) + 0.00180606 glycerol teichoic acid (n=45), linked, unsubstituted + 0.00180606 glycerol teichoic acid (n=45), linked, D-ala substituted + 0.00180606 glycerol teichoic acid (n=45), linked, glucose substituted + 0.00858713 Diisoheptadecanoylphosphatidylethanolamine + 0.00858713 Dianteisoheptadecanoylphosphatidylethanolamine + 0.00858713 Diisoheptadecanoylphosphatidylglycerol + 0.00858713 Dianteisoheptadecanoylphosphatidylglycerol + 0.00180606 Stearoyllipoteichoic acid (n=24), linked, unsubstituted + 0.00180606 Isoheptadecanoyllipoteichoic acid (n=24), linked, unsubstituted + 0.00180606 Anteisoheptadecanoyllipoteichoic acid (n=24), linked, unsubstituted + 0.00180606 Stearoyllipoteichoic acid (n=24), linked, glucose substituted + 0.00180606 Isoheptadecanoyllipoteichoic acid (n=24), linked, glucose substituted + 0.00180606 Anteisoheptadecanoyllipoteichoic acid (n=24), linked, glucose substituted + 0.00180606 Stearoyllipoteichoic acid (n=24), linked, N-acetyl-D-glucosamine + 0.00180606 Isoheptadecanoyllipoteichoic acid (n=24), linked, N-acetyl-D-glucosamine + 0.00180606 Anteisoheptadecanoyllipoteichoic acid (n=24), linked, N-acetyl-D-glucosamine + 0.00180606 Stearoyllipoteichoic acid (n=24), linked, D-alanine substituted + 0.00180606 Isoheptadecanoyllipoteichoic acid (n=24), linked, D-alanine substituted + 0.00180606 Anteisoheptadecanoyllipoteichoic acid (n=24), linked, D-alanine substituted + 0.00858713 Stearoylcardiolipin (B. subtilis) + 0.00858713 Isoheptadecanoylcardiolipin (B. subtilis) + 0.00858713 Anteisoheptadecanoylcardiolipin (B. subtilis) + Protein biosynthesis + DNA replication + RNA transcription -> 45.354 H2O + 41.257 ADP + 41.2491 Phosphate + 0.184895 PPi + 0.00793966 Dimethylbenzimidazole + 0.00793966 Cobinamide + Biomass + 0.00793966 apo-ACP + 0.00722423 Peptidoglycan polymer (n-1 subunits) in the cytosol. GramPositiveBiomass auto biomass, no gene assigned.
- Undecaprenyl-diphospho-N-acetylmuramoyl--N-acetylglucosamine-L-ala-D-glu-meso-2-6-diaminopimeloyl-D-ala-D-ala + Peptidoglycan polymer (n-1 subunits) <-> Bactoprenyl diphosphate + Peptidoglycan polymer (n subunits) in the cytosol. Peptidoglycan subunit synthesis, encoded by 1739438_._3_._peg_._1143 or 1739438_._3_._peg_._2873 or 1739438_._3_._peg_._306.
- Prenol-45n teichoic acid-glucose substituted + Peptidoglycan polymer (n-1 subunits) -> H+ + Undecaprenylphosphate + glycerol teichoic acid (n=45), linked, glucose substituted in the cytosol. Teichoic acid (glucose substituted) export (EC 3.6.3.40), no gene assigned.
- Prenol-45n teichoic acid + Peptidoglycan polymer (n-1 subunits) -> H+ + Undecaprenylphosphate + glycerol teichoic acid (n=45), linked, unsubstituted in the cytosol. Teichoic acid (unsubstituted) export (EC 3.6.3.40), no gene assigned.
- Prenol-45n teichoic acid-alanine substituted + Peptidoglycan polymer (n-1 subunits) -> H+ + Undecaprenylphosphate + glycerol teichoic acid (n=45), linked, D-ala substituted in the cytosol. Teichoic acid (D-alanine substituted) export (EC 3.6.3.40), no gene assigned.
- H2O + ala-L-Thr-L <-> L-Alanine + L-Threonine in the cytosol. methionyl aminopeptidase, encoded by 1739438_._3_._peg_._1732 or (1739438_._3_._peg_._2235 or 1739438_._3_._peg_._972).
- H2O + Ala-Gln <-> L-Alanine + L-Glutamine in the cytosol. aminopeptidase (EC 3.4.13.18), encoded by 1739438_._3_._peg_._1732 or (1739438_._3_._peg_._2235 or 1739438_._3_._peg_._972).
- H2O + ala-L-asp-L <-> L-Alanine + L-Aspartate in the cytosol. aminopeptidase (EC 3.4.13.18), encoded by 1739438_._3_._peg_._1732 or (1739438_._3_._peg_._2235 or 1739438_._3_._peg_._972).
- H2O + Ala-His <-> L-Alanine + L-Histidine in the cytosol. aminopeptidase (EC 3.4.13.18), encoded by 1739438_._3_._peg_._1732 or (1739438_._3_._peg_._2235 or 1739438_._3_._peg_._972).
- H2O + H+ + met-L-ala-L <-> L-Alanine + L-Methionine in the cytosol. methionyl aminopeptidase, encoded by 1739438_._3_._peg_._1732 or (1739438_._3_._peg_._2235 or 1739438_._3_._peg_._972).
- H2O + Gly-Met <-> Glycine + L-Methionine in the cytosol. aminopeptidase (EC 3.4.13.18), encoded by 1739438_._3_._peg_._1732 or (1739438_._3_._peg_._2235 or 1739438_._3_._peg_._972).
- H2O + Gly-Leu <-> Glycine + L-Leucine in the cytosol. Gly-Leu aminopeptidase (EC 3.4.11.2), encoded by 1739438_._3_._peg_._1732 or (1739438_._3_._peg_._2235 or 1739438_._3_._peg_._972).
- H2O + Glycodeoxycholate <-> Glycine + Deoxycholate in the cytosol. Glycodeoxycholate amidohydrolase (EC 3.5.1.24), encoded by 1739438_._3_._peg_._2752.
- H2O + gly-asn-L <-> Glycine + L-Asparagine in the cytosol. methionyl aminopeptidase, encoded by 1739438_._3_._peg_._1732 or (1739438_._3_._peg_._2235 or 1739438_._3_._peg_._972).
- H2O + Taurodeoxycholate <-> Taurine + Deoxycholate in the cytosol. Taurodeoxycholate amidohydrolase (EC 3.5.1.24), encoded by 1739438_._3_._peg_._2752.
- H2O + H+ + N(alpha)-Benzyloxycarbonyl-L-leucine <-> CO2 + L-Leucine + Phenylcarbinol in the cytosol. N(alpha)-Benzyloxycarbonyl-L-leucine urethanehydrolase (EC 3.5.1.64), encoded by 1739438_._3_._peg_._2143.
- H2O + 2 NAD + L-Histidinol <-> 2 NADH + 3 H+ + L-Histidine in the cytosol. L-Histidinol:NAD+ oxidoreductase (EC 1.1.1.23), encoded by 1739438_._3_._peg_._1185.
- ATP + L-Tyrosine + L-Cysteine + 1-deoxy-D-xylulose5-phosphate -> H2O + CO2 + PPi + AMP + L-Alanine + 2 H+ + 4-Methyl-5--2-phosphoethyl-thiazole + 4-Hydroxy-benzylalcohol in the cytosol. thiazole phosphate synthesis, encoded by 1739438_._3_._peg_._1028.
- H2O + O-Acylcarnitine <-> Carboxylic acid + H+ + Carnitine in the cytosol. O-Acylcarnitine acylhydrolase (EC 3.1.1.28), encoded by 1739438_._3_._peg_._538.
- H2O + Acyl-CoA <-> CoA + Carboxylic acid + 2 H+ in the cytosol. Acyl-CoA hydrolase (EC 3.1.2.18, 3.1.2.19, 3.1.2.20), encoded by 1739438_._3_._peg_._1067.
- 24 UDP-glucose + Palmitoyllipoteichoic acid (n=24), linked, unsubstituted <-> 24 UDP + Palmitoyllipoteichoic acid (n=24), linked, glucose substituted in the cytosol. palmitoyl-lipoteichoic acid synthesis (n=24), linked, glucose substituted (EC 2.4.1.52), encoded by 1739438_._3_._peg_._1223 or 1739438_._3_._peg_._1224 or 1739438_._3_._peg_._975 or 1739438_._3_._peg_._976.
- ATP + CoA + fa6 -> PPi + AMP + fa6coa in the cytosol. FACOAL160(ISO) (EC 6.2.1.3), encoded by 1739438_._3_._peg_._2597.
- CoA + 2 H+ + 14-methyl-pentadecanoyl-ACP <-> fa6coa + ACP in the cytosol. 14-methyl-pentadecanoyl-ACP:[acyl-carrier-protein] transferase (EC 2.3.1.0), encoded by 1739438_._3_._peg_._476.
- CoA + Myristoyl-ACP <-> Myristoyl-CoA + ACP in the cytosol. [Acyl-carrier-protein] acetyltransferase, encoded by 1739438_._3_._peg_._476.
- CoA + H+ + Octodecanoyl-ACP <-> strcoa + ACP in the cytosol. stearyl-ACP:[acyl-carrier-protein] transferase (EC 2.3.1.3), encoded by 1739438_._3_._peg_._476.
- CoA + 2 H+ + 13-methyl-tetra-decanoyl-ACP <-> fa3coa + ACP in the cytosol. 13-methyl-tetra-decanoyl-ACP:[acyl-carrier-protein] transferase (EC 2.3.1.0), encoded by 1739438_._3_._peg_._476.
- 2-Methylbutyryl-CoA + ACP <-> CoA + H+ + 2-methylbutyryl-ACP in the cytosol. 2-methylbutanoyl-CoA:[acyl-carrier-protein] transferase (EC 2.3.1.0), encoded by 1739438_._3_._peg_._476.
- Malonyl-acyl-carrierprotein- + 2-methylbutyryl-ACP -> CO2 + ACP + 4-methyl-3-oxo-hexanoyl-ACP in the cytosol. 4-methyl-3-oxo-hexanoyl-ACP:malonyl-[acyl-carrier-protein] C-acyltransferase (decarboxylating) (EC 2.3.1.0), encoded by 1739438_._3_._peg_._474 and 1739438_._3_._peg_._479.
- Isobutyryl-CoA + ACP <-> CoA + H+ + isobutyryl-ACP in the cytosol. 2-methylpropionyl-CoA:[acyl-carrier-protein] transferase (EC 2.3.1.0), encoded by 1739438_._3_._peg_._476.
- Malonyl-acyl-carrierprotein- + isobutyryl-ACP -> CO2 + ACP + 4-methyl-3-oxo-pentanoyl-ACP in the cytosol. 2-methylpropionyl-ACP:malonyl-[acyl-carrier-protein] C-acyltransferase (decarboxylating) (EC 2.3.1.0), encoded by 1739438_._3_._peg_._474 and 1739438_._3_._peg_._479.
- CoA + 2 H+ + 14-methyl-hexa-decanoyl-ACP <-> fa12coa + ACP in the cytosol. 14-methyl-hexa-decanoyl-ACP:[acyl-carrier-protein] transferase (EC 2.3.1.0), encoded by 1739438_._3_._peg_._476.
- Glycerol-3-phosphate + fa12coa -> CoA + 1-anteisoheptadecanoyl-sn-glycerol 3-phosphate in the cytosol. anteisoheptadecanoyl-glycerol-3-phosphate O-acyltransferase (EC 2.3.1.15), no gene assigned.
- fa12coa + 1-anteisoheptadecanoyl-sn-glycerol 3-phosphate -> CoA + H+ + 1,2-dianteisoheptadecanoyl-sn-glycerol 3-phosphate in the cytosol. anteisoheptadecanoyl-1-acylglycerol-3-phosphate O-acyltransferase (EC 2.3.1.51), no gene assigned.
- ATP + 1,2-Dianteisoheptadecanoyl-sn-glycerol <-> ADP + 1,2-dianteisoheptadecanoyl-sn-glycerol 3-phosphate in the cytosol. anteisoheptadecanoyl-Diacylglycerol kinase (EC 2.7.1.107), encoded by 1739438_._3_._peg_._1106.
- CTP + 1,2-dianteisoheptadecanoyl-sn-glycerol 3-phosphate <-> PPi + H+ + CDP-1,2-dianteisoheptadecanoylglycerol in the cytosol. anteisoheptadecanoyl-phosphatidate cytidylyltransferase (EC 2.7.7.41), encoded by 1739438_._3_._peg_._2170.
- Glycerol-3-phosphate + CDP-1,2-dianteisoheptadecanoylglycerol <-> CMP + Dianteisoheptadecanoylphosphatidylglycerophosphate in the cytosol. anteisoheptadecanoyl-CDPdiacylglycerol:sn-glycerol-3-phosphate 3-phosphatidyltransferase (EC 2.7.8.5), encoded by 1739438_._3_._peg_._666.
- H2O + Dianteisoheptadecanoylphosphatidylglycerophosphate -> Phosphate + H+ + Dianteisoheptadecanoylphosphatidylglycerol in the cytosol. anteisoheptadecanoyl-Phosphatidylglycerophosphate phosphohydrolase (EC 3.1.3.27), no gene assigned.
- 2 Dianteisoheptadecanoylphosphatidylglycerol -> Glycerol + Anteisoheptadecanoylcardiolipin (B. subtilis) in the cytosol. anteisoheptadecanoyl-cardiolipin synthase, no gene assigned.
- H2O + Glycerophosphoglycerol <-> H+ + Glycerol-3-phosphate + Glycerol in the cytosol. Glycerophosphodiester phosphodiesterase (Glycerophosphoglycerol) (EC 3.1.4.46), encoded by 1739438_._3_._peg_._2383 or 1739438_._3_._peg_._2866 or 1739438_._3_._peg_._300.
- Glycerol-3-phosphate + CDP-1,2-diisopentadecanoylglycerol <-> CMP + Diisopentadecanoylphosphatidylglycerophosphate in the cytosol. isopentadecanoyl-CDPdiacylglycerol:sn-glycerol-3-phosphate 3-phosphatidyltransferase (EC 2.7.8.5), encoded by 1739438_._3_._peg_._666.
- Glycerol-3-phosphate + CDP-1,2-dianteisopentadecanoylglycerol <-> CMP + Dianteisopentadecanoylphosphatidylglycerophosphate in the cytosol. anteisopentadecanoyl-CDPdiacylglycerol:sn-glycerol-3-phosphate 3-phosphatidyltransferase (EC 2.7.8.5), encoded by 1739438_._3_._peg_._666.
- Glycerol-3-phosphate + CDP-1,2-dihexadecanoylglycerol <-> CMP + Phosphatidylglycerophosphate dihexadecanoyl in the cytosol. Phosphatidylglycerol synthase (n-C16:0) (EC 2.7.8.5), encoded by 1739438_._3_._peg_._666.
- Glycerol-3-phosphate + CDP-1,2-dioctadec-11-enoylglycerol <-> CMP + Phosphatidylglycerophosphate dioctadec-11-enoyl in the cytosol. Phosphatidylglycerol synthase (n-C18:1) (EC 2.7.8.5), encoded by 1739438_._3_._peg_._666.
- Glycerol-3-phosphate + CDP-1,2-diisohexadecanoylglycerol <-> CMP + Diisohexadecanoylphosphatidylglycerophosphate in the cytosol. isohexadecanoyl-CDPdiacylglycerol:sn-glycerol-3-phosphate 3-phosphatidyltransferase (EC 2.7.8.5), encoded by 1739438_._3_._peg_._666.
- Glycerol-3-phosphate + Menaquinone 8 -> Glycerone-phosphate + Menaquinol 8 in the cytosol. glycerol-3-phosphate dehydrogenase (menaquinone-8) (EC 1.1.99.5), encoded by 1739438_._3_._peg_._1572.
- Glycerol-3-phosphate + CDP-1,2-dioctadecanoylglycerol <-> CMP + Phosphatidylglycerophosphate dioctadecanoyl in the cytosol. Phosphatidylglycerol synthase (n-C18:0) (EC 2.7.8.5), encoded by 1739438_._3_._peg_._666.
- Glycerol-3-phosphate + CDP-1,2-ditetradec-7-enoylglycerol <-> CMP + Phosphatidylglycerophosphate ditetradec-7-enoyl in the cytosol. Phosphatidylglycerol synthase (n-C14:1) (EC 2.7.8.5), encoded by 1739438_._3_._peg_._666.
- Glycerol-3-phosphate + CDP-1,2-ditetradecanoylglycerol <-> CMP + Phosphatidylglycerophosphate ditetradecanoyl in the cytosol. Phosphatidylglycerol synthase (n-C14:0) (EC 2.7.8.5), encoded by 1739438_._3_._peg_._666.
- Glycerol-3-phosphate + CDP-1,2-diisoheptadecanoylglycerol <-> CMP + Diisoheptadecanoylphosphatidylglycerophosphate in the cytosol. isoheptadecanoyl-CDPdiacylglycerol:sn-glycerol-3-phosphate 3-phosphatidyltransferase (EC 2.7.8.5), encoded by 1739438_._3_._peg_._666.
- H2O + Diisoheptadecanoylphosphatidylglycerophosphate -> Phosphate + H+ + Diisoheptadecanoylphosphatidylglycerol in the cytosol. isoheptadecanoyl-Phosphatidylglycerophosphate phosphohydrolase (EC 3.1.3.27), no gene assigned.
- 2 Diisoheptadecanoylphosphatidylglycerol -> Glycerol + Isoheptadecanoylcardiolipin (B. subtilis) in the cytosol. isoheptadecanoyl-cardiolipin synthase, no gene assigned.
- Glycerol-3-phosphate + CDP-1,2-diisotetradecanoylglycerol <-> CMP + Diisotetradecanoylphosphatidylglycerophosphate in the cytosol. isotetradecanoyl-CDPdiacylglycerol:sn-glycerol-3-phosphate 3-phosphatidyltransferase (EC 2.7.8.5), encoded by 1739438_._3_._peg_._666.
- Glycerol-3-phosphate + CDP-1,2-didodecanoylglycerol <-> CMP + Phosphatidylglycerophosphate didodecanoyl in the cytosol. Phosphatidylglycerol synthase (n-C12:0) (EC 2.7.8.5), encoded by 1739438_._3_._peg_._666.
- Glycerol-3-phosphate + CDP-1,2-dihexadec-9-enoylglycerol <-> CMP + Phosphatidylglycerophosphate dihexadec-9-enoyl in the cytosol. Phosphatidylglycerol synthase (n-C16:1) (EC 2.7.8.5), encoded by 1739438_._3_._peg_._666.
- Glycerol-3-phosphate + fa11coa -> CoA + 1-isoheptadecanoyl-sn-glycerol 3-phosphate in the cytosol. isoheptadecanoyl-glycerol-3-phosphate O-acyltransferase (EC 2.3.1.15), no gene assigned.
- fa11coa + 1-isoheptadecanoyl-sn-glycerol 3-phosphate -> CoA + H+ + 1,2-diisoheptadecanoyl-sn-glycerol 3-phosphate in the cytosol. isoheptadecanoyl-1-acylglycerol-3-phosphate O-acyltransferase (EC 2.3.1.51), no gene assigned.
- ATP + 1,2-Diisoheptadecanoyl-sn-glycerol <-> ADP + 1,2-diisoheptadecanoyl-sn-glycerol 3-phosphate in the cytosol. isoheptadecanoyl-Diacylglycerol kinase (EC 2.7.1.107), encoded by 1739438_._3_._peg_._1106.
- CTP + 1,2-diisoheptadecanoyl-sn-glycerol 3-phosphate <-> PPi + H+ + CDP-1,2-diisoheptadecanoylglycerol in the cytosol. isoheptadecanoyl-phosphatidate cytidylyltransferase (EC 2.7.7.41), encoded by 1739438_._3_._peg_._2170.
- L-Serine + CDP-1,2-diisoheptadecanoylglycerol -> CMP + 2 H+ + Diisoheptadecanoylphosphatidylserine in the cytosol. isoheptadecanoyl-CDPdiacylglycerol-serine O-phosphatidyltransferase (EC 2.7.8.8), no gene assigned.
- 2 H+ + Diisoheptadecanoylphosphatidylserine -> CO2 + Diisoheptadecanoylphosphatidylethanolamine in the cytosol. isoheptadecanoyl-phosphatidylserine decarboxylase (EC 4.1.1.65), no gene assigned.
- 2 H+ + Glycerol-3-phosphate + ocdca -> H2O + 2-octadecanoyl-sn-glycerol 3-phosphate in the cytosol. Lysophospholipase L2 (2-acylglycerophosphotidate, n-C18:0) (EC 3.1.1.5), no gene assigned.
- H+ + ocdca + 2-octadecanoyl-sn-glycerol 3-phosphate -> H2O + 1,2-dioctadecanoyl-sn-glycerol 3-phosphate in the cytosol. Phospholipase A1 (phosphatidate, n-C18:0) (periplasm) (EC 3.1.1.32), no gene assigned.
- CTP + 1,2-dioctadecanoyl-sn-glycerol 3-phosphate <-> PPi + H+ + CDP-1,2-dioctadecanoylglycerol in the cytosol. CDP-diacylglycerol synthetase (n-C18:0) (EC 2.7.7.41), encoded by 1739438_._3_._peg_._2170.
- ATP + 1,2-Diacyl-sn-glycerol dioctadecanoyl <-> ADP + 1,2-dioctadecanoyl-sn-glycerol 3-phosphate in the cytosol. diacylglycerol kinase (n-C18:0) (EC 2.7.1.107), encoded by 1739438_._3_._peg_._1106.
- L-Serine + CDP-1,2-dianteisoheptadecanoylglycerol -> CMP + 2 H+ + Dianteisoheptadecanoylphosphatidylserine in the cytosol. anteisoheptadecanoyl-CDPdiacylglycerol-serine O-phosphatidyltransferase (EC 2.7.8.8), no gene assigned.
- 2 H+ + Dianteisoheptadecanoylphosphatidylserine -> CO2 + Dianteisoheptadecanoylphosphatidylethanolamine in the cytosol. anteisoheptadecanoyl-phosphatidylserine decarboxylase (EC 4.1.1.65), no gene assigned.
- CoA + 2 H+ + 12-methyl-tetra-decanoyl-ACP <-> fa4coa + ACP in the cytosol. 12-methyl-tetra-decanoyl-ACP:[acyl-carrier-protein] transferase (EC 2.3.1.0), encoded by 1739438_._3_._peg_._476.
- CoA + 2 H+ + 12-methyl-tridecanoyl-ACP <-> fa1coa + ACP in the cytosol. 12-methyl-tridecanoyl-ACP:[acyl-carrier-protein] transferase (EC 2.3.1.0), encoded by 1739438_._3_._peg_._476.
- CoA + 2 H+ + 15-methyl-hexa-decanoyl-ACP <-> fa11coa + ACP in the cytosol. 15-methyl-hexa-decanoyl-ACP:[acyl-carrier-protein] transferase (EC 2.3.1.0), encoded by 1739438_._3_._peg_._476.
- Isovaleryl-CoA + ACP <-> CoA + H+ + isovaleryl-ACP in the cytosol. 3-methylbutanoyl-CoA:[acyl-carrier-protein] transferase (EC 2.3.1.0), encoded by 1739438_._3_._peg_._476.
- Malonyl-acyl-carrierprotein- + isovaleryl-ACP -> CO2 + ACP + 5-methyl-3-oxo-hexanoyl-ACP in the cytosol. 3-methylbutanoyl-ACP:malonyl-[acyl-carrier-protein] C-acyltransferase (decarboxylating) (EC 2.3.1.0), encoded by 1739438_._3_._peg_._474 and 1739438_._3_._peg_._479.
- NADPH + H+ + 5-methyl-3-oxo-hexanoyl-ACP -> NADP + 5-methyl-3-hydroxy-hexanoyl-ACP in the cytosol. 5-methyl-3-oxo-hexanoyl-ACP:NADP+ oxidoreductase (EC 1.1.1.0), no gene assigned.
- 5-methyl-3-hydroxy-hexanoyl-ACP -> H2O + 5-methyl-trans-hex-2-enoyl-ACP in the cytosol. 5-methyl-3-hydroxy-hexanoyl-ACP hydro-lyase (EC 4.2.1.0), no gene assigned.
- NADH + H+ + 5-methyl-trans-hex-2-enoyl-ACP -> NAD + 5-methyl-hexanoyl-ACP in the cytosol. 5-methyl-trans-hex-2-enoyl-ACP:NAD+ oxidoreductase (A-specific) (EC 1.3.1.0), no gene assigned.
- Malonyl-acyl-carrierprotein- + 5-methyl-hexanoyl-ACP -> CO2 + ACP + 7-methyl-3-oxo-octanoyl-ACP in the cytosol. 5-methyl-hexanoyl-ACP:malonyl-[acyl-carrier-protein] C-acyltransferase (decarboxylating) (EC 2.3.1.0), encoded by 1739438_._3_._peg_._474 and 1739438_._3_._peg_._479.
- NADPH + H+ + 7-methyl-3-oxo-octanoyl-ACP -> NADP + 7-methyl-3-hydroxy-octanoyl-ACP in the cytosol. 7-methyl-3-oxo-octanoyl-ACP:NADP+ oxidoreductase (EC 1.1.1.0), no gene assigned.
- 7-methyl-3-hydroxy-octanoyl-ACP -> H2O + 7-methyl-trans-oct-2-enoyl-ACP in the cytosol. 7-methyl-3-hydroxy-octanoyl-ACP hydro-lyase (EC 4.2.1.0), no gene assigned.
- NADH + H+ + 7-methyl-trans-oct-2-enoyl-ACP -> NAD + 7-methyl-octanoyl-ACP in the cytosol. 7-methyl-trans-oct-2-enoyl-ACP:NAD+ oxidoreductase (A-specific) (EC 1.3.1.0), no gene assigned.
- Malonyl-acyl-carrierprotein- + 7-methyl-octanoyl-ACP -> CO2 + ACP + 9-methyl-3-oxo-decanoyl-ACP in the cytosol. 7-methyl-octanoyl-ACP:malonyl-[acyl-carrier-protein] C-acyltransferase (decarboxylating) (EC 2.3.1.0), encoded by 1739438_._3_._peg_._474 and 1739438_._3_._peg_._479.
- NADPH + H+ + 9-methyl-3-oxo-decanoyl-ACP -> NADP + 9-methyl-3-hydroxy-decanoyl-ACP in the cytosol. 9-methyl-3-oxo-decanoyl-ACP:NADP+ oxidoreductase (EC 1.1.1.0), no gene assigned.
- 9-methyl-3-hydroxy-decanoyl-ACP -> H2O + 9-methyl-trans-dec-2-enoyl-ACP in the cytosol. 9-methyl-3-hydroxy-decanoyl-ACP hydro-lyase (EC 4.2.1.0), no gene assigned.
- NADH + H+ + 9-methyl-trans-dec-2-enoyl-ACP -> NAD + 9-methyl-decanoyl-ACP in the cytosol. 9-methyl-trans-dec-2-enoyl-ACP:NAD+ oxidoreductase (A-specific) (EC 1.3.1.0), no gene assigned.
- Malonyl-acyl-carrierprotein- + 9-methyl-decanoyl-ACP -> CO2 + ACP + 11-methyl-3-oxo-dodecanoyl-ACP in the cytosol. 9-methyl-decanoyl-ACP:malonyl-[acyl-carrier-protein] C-acyltransferase (decarboxylating) (EC 2.3.1.0), encoded by 1739438_._3_._peg_._474 and 1739438_._3_._peg_._479.
- NADPH + H+ + 11-methyl-3-oxo-dodecanoyl-ACP -> NADP + 11-methyl-3-hydroxy-dodecanoyl-ACP in the cytosol. 11-methyl-3-oxo-dodecanoyl-ACP:NADP+ oxidoreductase (EC 1.1.1.0), no gene assigned.
- 11-methyl-3-hydroxy-dodecanoyl-ACP -> H2O + 11-methyl-trans-dodec-2-enoyl-ACP in the cytosol. 11-methyl-3-hydroxy-dodecanoyl-ACP hydro-lyase (EC 4.2.1.0), no gene assigned.
- NADH + H+ + 11-methyl-trans-dodec-2-enoyl-ACP -> NAD + 11-methyl-dodecanoyl-ACP in the cytosol. 11-methyl-trans-dodec-2-enoyl-ACP:NAD+ oxidoreductase (A-specific) (EC 1.3.1.0), no gene assigned.
- Malonyl-acyl-carrierprotein- + 11-methyl-dodecanoyl-ACP -> CO2 + ACP + 13-methyl-3-oxo-tetra-decanoyl-ACP in the cytosol. 11-methyl-dodecanoyl-ACP:malonyl-[acyl-carrier-protein] C-acyltransferase (decarboxylating) (EC 2.3.1.0), encoded by 1739438_._3_._peg_._474 and 1739438_._3_._peg_._479.
- NADPH + H+ + 13-methyl-3-oxo-tetra-decanoyl-ACP -> NADP + 13-methyl-3-hydroxy-tetra-decanoyl-ACP in the cytosol. 13-methyl-3-oxo-tetra-decanoyl-ACP:NADP+ oxidoreductase (EC 1.1.1.0), no gene assigned.
- 13-methyl-3-hydroxy-tetra-decanoyl-ACP -> H2O + 13-methyl-trans-tetra-dec-2-enoyl-ACP in the cytosol. 13-methyl-3-hydroxy-tetra-decanoyl-ACP hydro-lyase (EC 4.2.1.0), no gene assigned.
- NADH + H+ + 13-methyl-trans-tetra-dec-2-enoyl-ACP -> NAD + 13-methyl-tetra-decanoyl-ACP in the cytosol. 13-methyl-trans-tetra-dec-2-enoyl-ACP:NAD+ oxidoreductase (A-specific) (EC 1.3.1.0), no gene assigned.
- Malonyl-acyl-carrierprotein- + 13-methyl-tetra-decanoyl-ACP -> CO2 + ACP + 15-methyl-3-oxo-hexa-decanoyl-ACP in the cytosol. 13-methyl-tetra-decanoyl-ACP:malonyl-[acyl-carrier-protein] C-acyltransferase (decarboxylating) (EC 2.3.1.0), encoded by 1739438_._3_._peg_._474 and 1739438_._3_._peg_._479.
- NADPH + H+ + 15-methyl-3-oxo-hexa-decanoyl-ACP -> NADP + 15-methyl-3-hydroxy-hexa-decanoyl-ACP in the cytosol. 15-methyl-3-oxo-hexa-decanoyl-ACP:NADP+ oxidoreductase (EC 1.1.1.0), no gene assigned.
- 15-methyl-3-hydroxy-hexa-decanoyl-ACP -> H2O + 15-methyl-trans-hexa-dec-2-enoyl-ACP in the cytosol. 15-methyl-3-hydroxy-hexa-decanoyl-ACP hydro-lyase (EC 4.2.1.0), no gene assigned.
- NADH + H+ + 15-methyl-trans-hexa-dec-2-enoyl-ACP -> NAD + 15-methyl-hexa-decanoyl-ACP in the cytosol. 15-methyl-trans-hexa-dec-2-enoyl-ACP:NAD+ oxidoreductase (A-specific) (EC 1.3.1.0), no gene assigned.
- NADPH + H+ + 4-methyl-3-oxo-hexanoyl-ACP -> NADP + 4-methyl-3-hydroxy-hexanoyl-ACP in the cytosol. 4-methyl-3-oxo-hexanoyl-ACP:NADP+ oxidoreductase (EC 1.1.1.0), no gene assigned.
- 4-methyl-3-hydroxy-hexanoyl-ACP -> H2O + 4-methyl-trans-hex-2-enoyl-ACP in the cytosol. 4-methyl-3-hydroxy-hexanoyl-ACP hydro-lyase (EC 4.2.1.0), no gene assigned.
- NADH + H+ + 4-methyl-trans-hex-2-enoyl-ACP -> NAD + 4-methyl-hexanoyl-ACP in the cytosol. 4-methyl-trans-hex-2-enoyl-ACP:NAD+ oxidoreductase (A-specific) (EC 1.3.1.0), no gene assigned.
- Malonyl-acyl-carrierprotein- + 4-methyl-hexanoyl-ACP -> CO2 + ACP + 6-methyl-3-oxo-octanoyl-ACP in the cytosol. 4-methyl-hexanoyl-ACP:malonyl-[acyl-carrier-protein] C-acyltransferase (decarboxylating) (EC 2.3.1.0), encoded by 1739438_._3_._peg_._474 and 1739438_._3_._peg_._479.
- NADPH + H+ + 6-methyl-3-oxo-octanoyl-ACP -> NADP + 6-methyl-3-hydroxy-octanoyl-ACP in the cytosol. 6-methyl-3-oxo-octanoyl-ACP:NADP+ oxidoreductase (EC 1.1.1.0), no gene assigned.
- 6-methyl-3-hydroxy-octanoyl-ACP -> H2O + 6-methyl-trans-oct-2-enoyl-ACP in the cytosol. 6-methyl-3-hydroxy-octanoyl-ACP hydro-lyase (EC 4.2.1.0), no gene assigned.
- NADH + H+ + 6-methyl-trans-oct-2-enoyl-ACP -> NAD + 6-methyl-octanoyl-ACP in the cytosol. 6-methyl-trans-oct-2-enoyl-ACP:NAD+ oxidoreductase (A-specific) (EC 1.3.1.0), no gene assigned.
- Malonyl-acyl-carrierprotein- + 6-methyl-octanoyl-ACP -> CO2 + ACP + 8-methyl-3-oxo-decanoyl-ACP in the cytosol. 6-methyl-octanoyl-ACP:malonyl-[acyl-carrier-protein] C-acyltransferase (decarboxylating) (EC 2.3.1.0), encoded by 1739438_._3_._peg_._474 and 1739438_._3_._peg_._479.
- NADPH + H+ + 8-methyl-3-oxo-decanoyl-ACP -> NADP + 8-methyl-3-hydroxy-decanoyl-ACP in the cytosol. 8-methyl-3-oxo-decanoyl-ACP:NADP+ oxidoreductase (EC 1.1.1.0), no gene assigned.
- 8-methyl-3-hydroxy-decanoyl-ACP -> H2O + 8-methyl-trans-dec-2-enoyl-ACP in the cytosol. 8-methyl-3-hydroxy-decanoyl-ACP hydro-lyase (EC 4.2.1.0), no gene assigned.
- NADH + H+ + 8-methyl-trans-dec-2-enoyl-ACP -> NAD + 8-methyl-decanoyl-ACP in the cytosol. 8-methyl-trans-dec-2-enoyl-ACP:NAD+ oxidoreductase (A-specific) (EC 1.3.1.0), no gene assigned.
- Malonyl-acyl-carrierprotein- + 8-methyl-decanoyl-ACP -> CO2 + ACP + 10-methyl-3-oxo-dodecanoyl-ACP in the cytosol. 8-methyl-decanoyl-ACP:malonyl-[acyl-carrier-protein] C-acyltransferase (decarboxylating) (EC 2.3.1.0), encoded by 1739438_._3_._peg_._474 and 1739438_._3_._peg_._479.
- NADPH + H+ + 10-methyl-3-oxo-dodecanoyl-ACP -> NADP + 10-methyl-3-hydroxy-dodecanoyl-ACP in the cytosol. 10-methyl-3-oxo-dodecanoyl-ACP:NADP+ oxidoreductase (EC 1.1.1.0), no gene assigned.
- 10-methyl-3-hydroxy-dodecanoyl-ACP -> H2O + 10-methyl-trans-dodec-2-enoyl-ACP in the cytosol. 10-methyl-3-hydroxy-dodecanoyl-ACP hydro-lyase (EC 4.2.1.0), no gene assigned.
- NADH + H+ + 10-methyl-trans-dodec-2-enoyl-ACP -> NAD + 10-methyl-dodecanoyl-ACP in the cytosol. 10-methyl-trans-dodec-2-enoyl-ACP:NAD+ oxidoreductase (A-specific) (EC 1.3.1.0), no gene assigned.
- Malonyl-acyl-carrierprotein- + 10-methyl-dodecanoyl-ACP -> CO2 + ACP + 12-methyl-3-oxo-tetra-decanoyl-ACP in the cytosol. 10-methyl-dodecanoyl-ACP:malonyl-[acyl-carrier-protein] C-acyltransferase (decarboxylating) (EC 2.3.1.0), encoded by 1739438_._3_._peg_._474 and 1739438_._3_._peg_._479.
- NADPH + H+ + 12-methyl-3-oxo-tetra-decanoyl-ACP -> NADP + 12-methyl-3-hydroxy-tetra-decanoyl-ACP in the cytosol. 12-methyl-3-oxo-tetra-decanoyl-ACP:NADP+ oxidoreductase (EC 1.1.1.0), no gene assigned.
- 12-methyl-3-hydroxy-tetra-decanoyl-ACP -> H2O + 12-methyl-trans-tetra-dec-2-enoyl-ACP in the cytosol. 12-methyl-3-hydroxy-tetra-decanoyl-ACP hydro-lyase (EC 4.2.1.0), no gene assigned.
- NADH + H+ + 12-methyl-trans-tetra-dec-2-enoyl-ACP -> NAD + 12-methyl-tetra-decanoyl-ACP in the cytosol. 12-methyl-trans-tetra-dec-2-enoyl-ACP:NAD+ oxidoreductase (A-specific) (EC 1.3.1.0), no gene assigned.
- Malonyl-acyl-carrierprotein- + 12-methyl-tetra-decanoyl-ACP -> CO2 + ACP + 14-methyl-3-oxo-hexa-decanoyl-ACP in the cytosol. 12-methyl-tetra-decanoyl-ACP:malonyl-[acyl-carrier-protein] C-acyltransferase (decarboxylating) (EC 2.3.1.0), encoded by 1739438_._3_._peg_._474 and 1739438_._3_._peg_._479.
- NADPH + H+ + 14-methyl-3-oxo-hexa-decanoyl-ACP -> NADP + 14-methyl-3-hydroxy-hexa-decanoyl-ACP in the cytosol. 14-methyl-3-oxo-hexa-decanoyl-ACP:NADP+ oxidoreductase (EC 1.1.1.0), no gene assigned.
- 14-methyl-3-hydroxy-hexa-decanoyl-ACP -> H2O + 14-methyl-trans-hexa-dec-2-enoyl-ACP in the cytosol. 14-methyl-3-hydroxy-hexa-decanoyl-ACP hydro-lyase (EC 4.2.1.0), no gene assigned.
- NADH + H+ + 14-methyl-trans-hexa-dec-2-enoyl-ACP -> NAD + 14-methyl-hexa-decanoyl-ACP in the cytosol. 14-methyl-trans-hexa-dec-2-enoyl-ACP:NAD+ oxidoreductase (A-specific) (EC 1.3.1.0), no gene assigned.
- -> DNA replication in the cytosol. DNA replication, encoded by (1739438_._3_._peg_._364 or 1739438_._3_._peg_._369 or 1739438_._3_._peg_._371) and 1739438_._3_._peg_._1208 and 1739438_._3_._peg_._1209 and 1739438_._3_._peg_._1216 and 1739438_._3_._peg_._1412 and 1739438_._3_._peg_._1418 and 1739438_._3_._peg_._1921 and 1739438_._3_._peg_._2198 and 1739438_._3_._peg_._2219 and 1739438_._3_._peg_._240 and 1739438_._3_._peg_._250 and 1739438_._3_._peg_._251 and 1739438_._3_._peg_._258 and 1739438_._3_._peg_._2904 and 1739438_._3_._peg_._357 and 1739438_._3_._peg_._358 and 1739438_._3_._peg_._362 and 1739438_._3_._peg_._363 and 1739438_._3_._peg_._641.
- ATP + Guanidinoethyl methyl phosphate <-> ADP + H+ + N'-Phosphoguanidinoethyl methyl phosphate in the cytosol. ATP:guanidinoethyyl-methyl-phosphate phosphotransferase (EC 2.7.3.7), encoded by 1739438_._3_._peg_._815.
- ATP + H+ + ribose-5-phosphate <-> ADP + Ribose 1,5-bisphosphate in the cytosol. ATP:D-ribose-5-phosphate 1-phosphotransferase (EC 2.7.1.18), encoded by 1739438_._3_._peg_._565.
- 24 UDP-glucose + Isopentadecanoyllipoteichoic acid (n=24), linked, unsubstituted <-> 24 UDP + Isopentadecanoyllipoteichoic acid (n=24), linked, glucose substituted in the cytosol. isopentadecanoyl-lipoteichoic acid synthesis (n=24), linked, glucose substituted (EC 2.4.1.52), encoded by 1739438_._3_._peg_._1223 or 1739438_._3_._peg_._1224 or 1739438_._3_._peg_._975 or 1739438_._3_._peg_._976.
- CMP-N-acetylneuraminate + GT1a <-> CMP + H+ + GQ1 in the cytosol. rxn03463 (EC 2.4.99.8), encoded by 1739438_._3_._peg_._2228.
- Neu5Ac + GT1b <-> H2O + GQ1 in the cytosol. Acylneuraminyl hydrolase (EC 3.2.1.18), encoded by 1739438_._3_._peg_._1617.
- H2O + LACT <-> D-Glucose + Galactose in the cytosol. Lactose galactohydrolase (EC 3.2.1.108, 3.2.1.23), encoded by 1739438_._3_._peg_._987 or 1739438_._3_._peg_._987.
- H2O + Maltopentaose <-> D-Glucose + Maltotetraose in the cytosol. Maltodextrin glucosidase (maltopentaose), encoded by 1739438_._3_._peg_._1509.
- 2 H+ + 2 Glucose-1-phosphate <-> D-Glucose + D-glucose-1,6-biphosphate in the cytosol. D-Glucose-1-phosphate:D-glucose-1-phosphate 6-phosphotransferase (EC 2.7.1.41), encoded by 1739438_._3_._peg_._150 or 1739438_._3_._peg_._157.
- H2O + Maltohexaose <-> D-Glucose + Maltopentaose in the cytosol. Maltodextrin glucosidase (maltohexaose), encoded by 1739438_._3_._peg_._1509.
- H2O + Maltotetraose <-> D-Glucose + Amylotriose in the cytosol. Maltodextrin glucosidase (maltotetraose), encoded by 1739438_._3_._peg_._1509.
- D-Glucose <-> D-Fructose in the cytosol. D-glucose aldose-ketose-isomerase (EC 5.3.1.5), encoded by 1739438_._3_._peg_._2322.
- H2O + Maltoheptaose <-> D-Glucose + Maltohexaose in the cytosol. Maltodextrin glucosidase (maltoheptaose), encoded by 1739438_._3_._peg_._1509.
- H2O + alpha-Methyl-D-glucoside <-> D-Glucose + Methanol in the cytosol. beta-glucosidase (methyl-alpha-D-glucoside) (EC 3.2.1.21), encoded by 1739438_._3_._peg_._1617.
- H2O + beta-Methylglucoside <-> D-Glucose + Methanol in the cytosol. beta-glucosidase (EC 3.2.1.21), encoded by 1739438_._3_._peg_._1617.
- H2O + GA1 <-> Galactose + GA2 in the cytosol. Gal-beta1->3GalNAc-beta1->4Gal-beta1->4Glc-beta1->1'Cer galactohydrolase (EC 3.2.1.23), encoded by 1739438_._3_._peg_._987.
- H2O + GM2 <-> Neu5Ac + GA2 in the cytosol. rxn06752 (EC 3.2.1.18), encoded by 1739438_._3_._peg_._1617.
- Neu5Ac + LacCer <-> H2O + GM3 in the cytosol. rxn06394 (EC 3.2.1.18), encoded by 1739438_._3_._peg_._1617.
- H2O + GT1b <-> Neu5Ac + GD1b in the cytosol. rxn03467 (EC 3.2.1.18), encoded by 1739438_._3_._peg_._1617.
- Neu5Ac + GM1 <-> H2O + GD1a in the cytosol. rxn06760 (EC 3.2.1.18), encoded by 1739438_._3_._peg_._1617.
- CMP-N-acetylneuraminate + GD1a <-> CMP + H+ + GT1b in the cytosol. rxn03185 (EC 2.4.99.8), encoded by 1739438_._3_._peg_._2228.